Organism: Escherichia coli
Category: Metabolic

Summary:
Phospholipids are membrane components in E. coli. The major phospholipids of E. coli are phosphatidylethanolamine, phosphatidylglycerol and cardiolipin. All phospholipids contain sn-glycerol-3-phosphate esterified with fatty acids at the sn-1 and sn-2 positions. The reaction starts from a glycerone phosphate (dihydroxyacetone phosphate) produced in glycolysis. The glycerone phosphate is transformed to a sn-glycerol 3-phosphate (glycerol 3 phosphate) by NADPH driven glycerol-3-phosphate dehydrogenase. Sn-glycerol 3-phosphate is transformed to a 1-acyl-sn-glycerol 3-phosphate(1-oleyl-2-lyso-phosphatidate , 1-palmitoylglycerol 3-phosphate , 1-stearoyl-sn-glycerol 3-phosphate). This can be achieve by a sn-glycerol-3-phosphate 1-0-acyltransferase that interacts either with a long-chain acyl-CoA or with an acyl-[acp]. The 1-acyl-sn-glycerol 3-phosphate is transformed into a 1,2-diacyl-sn-glycerol 3-phosphate through a 1-acylglycerol-3-phosphate O-acyltransferase. This compound is then converted into a CPD-diacylglycerol through a CTP (phosphatidate cytididyltransferase. CPD-diacylglycerol can be transformed either to a L-1-phosphatidylserine or a L-1-phosphatidylglycerol-phosphate through a phosphatidylserine synthase or a phosphatidylglycerophosphate synthase respectively. The L-1-phosphatidylserine transforms into L-1-phosphatidylethanolamine through a phosphatidylserine decarboxylase, o the other hand L-1-phosphatidylglycerol-phosphate gets transformed into a L-1-phosphatidyl-glycerol through a phosphatidylglycerophosphatase. These 2 products combines produce a cardiolipin and a ethanolamine. The L-1 phosphatidyl-glycerol can also interact with cardiolipin synthase resulting in a glycerol and a cardiolipin.

References:
PMID 26443744

Pathway: Phospholipid Biosynthesis CL(14:1(9Z)/14:1(9Z)/14:1(11Z)/22:1(9Z)) (PW759796)